Metabolic pathways - Echinicola strongylocentroti (part 6 of 7)
KEGG pathway est01100
Organism: Echinicola strongylocentroti (Prokaryotes > Bacteria > Bacteroidota > Echinicola)
The steps and any description are KEGG's general ones. This genome's genes are matched to them by orthology.

Further reactions
* 2-(alpha-Hydroxypropyl)thiamine diphosphate <=> Enzyme N6-(S-propyldihydrolipoyl)lysine. 2-(alpha-Hydroxypropyl)thiamine diphosphate + Enzyme N6-(lipoyl)lysine <=> Enzyme N6-(S-propyldihydrolipoyl)lysine + Thiamin diphosphate (R10997, EC 1.2.4.4). Catalysed by 2-oxoisovalerate dehydrogenase E1 component: DN752_14725.
* (S)-3-Methyl-2-oxopentanoic acid <=> L-Isoleucine. L-Isoleucine + NAD+ + H2O <=> (S)-3-Methyl-2-oxopentanoic acid + Ammonia + NADH + H+ (R02196, EC 1.4.1.9). Catalysed by leucine dehydrogenase: DN752_14755.
* (S)-3-Methyl-2-oxopentanoic acid <=> [Dihydrolipoyllysine-residue (2-methylpropanoyl)transferase] S-(2-methylbutanoyl)dihydrolipoyllysine. (S)-3-Methyl-2-oxopentanoic acid + Enzyme N6-(lipoyl)lysine <=> [Dihydrolipoyllysine-residue (2-methylpropanoyl)transferase] S-(2-methylbutanoyl)dihydrolipoyllysine + CO2 (R04225, EC 1.2.4.4). Catalysed by 2-oxoisovalerate dehydrogenase E1 component: DN752_14725.
* alpha-D-Glucose <=> D-Fructose (R00878, EC 5.3.1.5). Catalysed by xylose isomerase: xylA (DN752_15360).
* D-Fructose <=> D-Fructose 6-phosphate. ATP + D-Fructose <=> ADP + D-Fructose 6-phosphate (R00760, EC 2.7.1.4). Catalysed by fructokinase: DN752_20360, DN752_22935.
* D-Fructose 1-phosphate <=> Glycerone phosphate. D-Fructose 1-phosphate <=> Glycerone phosphate + D-Glyceraldehyde (R02568, EC 4.1.2.13). Catalysed by fructose-bisphosphate aldolase, class II: DN752_20570.
* alpha-D-Glucose <=> beta-D-Glucose (R01602, EC 5.1.3.3). Catalysed by aldose 1-epimerase: DN752_04935, DN752_08885, DN752_09840.
* beta-D-Glucose <=> beta-D-Glucose 6-phosphate. ATP + beta-D-Glucose <=> ADP + beta-D-Glucose 6-phosphate (R01600, EC 2.7.1.2). Catalysed by glucokinase: DN752_02955, DN752_23135.
* beta-D-Glucose <=> beta-D-Glucose 6-phosphate. Polyphosphate + beta-D-Glucose <=> Polyphosphate + beta-D-Glucose 6-phosphate (R02187, EC 2.7.1.63). Catalysed by polyphosphate glucokinase: DN752_15520.
* CTP <=> CMP. CTP + H2O <=> CMP + Diphosphate (R00515, EC 3.6.1.-). Catalysed by nucleoside triphosphate pyrophosphatase: maf (DN752_03380).
* CMP <=> Cytidine. CMP + H2O <=> Cytidine + Orthophosphate (R00511, EC 3.1.3.5). Catalysed by 5'/3'-nucleotidase: surE, DN752_23930.
* Cytidine <=> Uridine. Cytidine + H2O <=> Uridine + Ammonia (R01878, EC 3.5.4.5). Catalysed by cytidine deaminase: cdd (DN752_14980).
* Uracil <=> Cytosine. Cytosine + H2O <=> Uracil + Ammonia (R00974, EC 3.5.4.1). Catalysed by cytosine/creatinine deaminase: DN752_20530.
* CMP <=> Cytidine. ATP + Cytidine <=> ADP + CMP (R00513, EC 2.7.1.48). Catalysed by uridine kinase: DN752_11990.
* CMP <=> Cytidine. UTP + Cytidine <=> UDP + CMP (R00516). Catalysed by uridine kinase: DN752_11990.
* CMP <=> Cytidine. GTP + Cytidine <=> GDP + CMP (R00517, EC 2.7.1.48). Catalysed by uridine kinase: DN752_11990.
* CMP <=> Cytidine. dATP + Cytidine <=> dADP + CMP (R01548). Catalysed by uridine kinase: DN752_11990.
* CMP <=> Cytidine. dGTP + Cytidine <=> dGDP + CMP (R02091). Catalysed by uridine kinase: DN752_11990.
* CMP <=> Cytidine. dCTP + Cytidine <=> dCDP + CMP (R02371). Catalysed by uridine kinase: DN752_11990.
* CMP <=> Cytidine. dUTP + Cytidine <=> dUDP + CMP (R02372). Catalysed by uridine kinase: DN752_11990.
* CDP <=> CMP. ATP + CMP <=> ADP + CDP (R00512, EC 2.7.4.25). Catalysed by CMP/dCMP kinase: DN752_15725.
* dUMP <=> dCMP. dCMP + H2O <=> dUMP + Ammonia (R01663, EC 3.5.4.12). Catalysed by dCMP deaminase: DN752_21590.
* D-Proline <=> 1-Pyrroline-2-carboxylate. D-Proline + Oxygen <=> 1-Pyrroline-2-carboxylate + Hydrogen peroxide (R02894, EC 1.4.3.3). Catalysed by D-amino-acid oxidase: DN752_15970.
* L-Serine <=> Dehydroalanine. L-Serine <=> Dehydroalanine + H2O (R00590, EC 4.3.1.17). Catalysed by L-serine dehydratase: sdaAA, sdaAB.
* L-Serine <=> L-Cysteine. L-Serine + Hydrogen sulfide <=> L-Cysteine + H2O (R00891, EC 4.2.1.22). Catalysed by cystathionine beta-synthase: DN752_06430.
* L-Serine <=> 5,10-Methylenetetrahydromethanopterin. L-Serine + 5,6,7,8-Tetrahydromethanopterin <=> 5,10-Methylenetetrahydromethanopterin + Glycine + H2O (R09099, EC 2.1.2.1). Catalysed by glycine hydroxymethyltransferase: glyA.
* N-Acetyl-D-glucosamine <=> N-Acetyl-D-mannosamine (R01207, EC 5.1.3.8). Catalysed by N-acylglucosamine 2-epimerase: DN752_04800.
* Chitobiose <=> N-Acetyl-D-glucosamine. Chitobiose + H2O <=> 2 N-Acetyl-D-glucosamine (R00022, EC 3.2.1.52). Catalysed by beta-N-acetylhexosaminidase: DN752_10245, DN752_15855; hexosaminidase: DN752_01265, DN752_07580, DN752_16485, DN752_17040.
* Uroporphyrinogen I <=> Coproporphyrinogen I. Uroporphyrinogen I <=> Coproporphyrinogen I + 4 CO2 (R04972, EC 4.1.1.37). Catalysed by uroporphyrinogen decarboxylase: hemE.
* Protoporphyrin <=> Magnesium protoporphyrin. ATP + Protoporphyrin + Magnesium cation + H2O <=> ADP + Orthophosphate + Magnesium protoporphyrin + 2 H+ (R03877, EC 6.6.1.1). Catalysed by magnesium chelatase subunit I: DN752_13945.
* Heme <=> Heme O. Heme + H2O + trans,trans-Farnesyl diphosphate <=> Heme O + Diphosphate (R07411, EC 2.5.1.141). Catalysed by heme o synthase: cyoE (DN752_16190).
* Hydroxyproline <=> L-1-Pyrroline-3-hydroxy-5-carboxylate. Hydroxyproline + NAD+ <=> L-1-Pyrroline-3-hydroxy-5-carboxylate + NADH + H+ (R03291, EC 1.5.1.2). Catalysed by pyrroline-5-carboxylate reductase: proC, DN752_19255.
* Hydroxyproline <=> L-1-Pyrroline-3-hydroxy-5-carboxylate. Hydroxyproline + NADP+ <=> L-1-Pyrroline-3-hydroxy-5-carboxylate + NADPH + H+ (R03293, EC 1.5.1.2). Catalysed by pyrroline-5-carboxylate reductase: proC, DN752_19255.
* alpha-D-Ribose 1-phosphate <=> D-Ribose 5-phosphate (R01057, EC 5.4.2.2). Catalysed by phosphoglucomutase: DN752_21620.
* UMP <=> UTP. UTP + H2O <=> UMP + Diphosphate (R00662, EC 3.6.1.-). Catalysed by nucleoside triphosphate pyrophosphatase: maf.
* UMP <=> Uridine. UMP + H2O <=> Uridine + Orthophosphate (R00963, EC 3.1.3.5). Catalysed by 5'/3'-nucleotidase: surE, DN752_23930.
* UMP <=> Uracil. UMP + Diphosphate <=> Uracil + 5-Phospho-alpha-D-ribose 1-diphosphate (R00966, EC 2.4.2.9). Catalysed by uracil phosphoribosyltransferase: DN752_09340; pyrimidine operon attenuation protein / uracil phosphoribosyltransferase: DN752_06445, DN752_15175.
* UMP <=> Uridine. UTP + Uridine <=> UDP + UMP (R00967). Catalysed by uridine kinase: DN752_11990.
* UMP <=> Uridine. GTP + Uridine <=> GDP + UMP (R00968, EC 2.7.1.48). Catalysed by uridine kinase: DN752_11990.
* UMP <=> Uridine. ITP + Uridine <=> IDP + UMP (R00970). Catalysed by uridine kinase: DN752_11990.
* UMP <=> Uridine. dGTP + Uridine <=> dGDP + UMP (R01880). Catalysed by uridine kinase: DN752_11990.
* UMP <=> Uridine. dTTP + Uridine <=> dTDP + UMP (R02097). Catalysed by uridine kinase: DN752_11990.
* UMP <=> Uridine. dCTP + Uridine <=> dCDP + UMP (R02327). Catalysed by uridine kinase: DN752_11990.
* UMP <=> Uridine. dUTP + Uridine <=> dUDP + UMP (R02332). Catalysed by uridine kinase: DN752_11990.
* Thiamin diphosphate <=> Thiamin monophosphate. Thiamin diphosphate + H2O <=> Thiamin monophosphate + Orthophosphate (R00615, EC 3.6.1.-). Catalysed by ribosome biogenesis GTPase / thiamine phosphate phosphatase: rsgA.
* Thiamin diphosphate <=> Thiamin triphosphate. Thiamin diphosphate + ADP <=> Thiamin triphosphate + AMP (R11319, EC 2.7.4.3). Catalysed by adenylate kinase: DN752_09320.
* 1-Phosphatidyl-D-myo-inositol <=> Inositol 1-phosphate. 1-Phosphatidyl-D-myo-inositol + H2O <=> Inositol 1-phosphate + 1,2-Diacyl-sn-glycerol (R03332, EC 3.1.4.3). Catalysed by phospholipase C: DN752_10735.
* Inositol 1-phosphate <=> myo-Inositol. Inositol 1-phosphate + H2O <=> myo-Inositol + Orthophosphate (R01185, EC 3.1.3.25). Catalysed by myo-inositol-1(or 4)-monophosphatase: DN752_10450.
* myo-Inositol <=> 2,4,6/3,5-Pentahydroxycyclohexanone. myo-Inositol + NAD+ <=> 2,4,6/3,5-Pentahydroxycyclohexanone + NADH + H+ (R01183, EC 1.1.1.18). Catalysed by myo-inositol 2-dehydrogenase / D-chiro-inositol 1-dehydrogenase: DN752_23875.
* Menaquinone <=> Menaquinol. Menaquinone + H+ + NADH <=> Menaquinol + NAD+ (R02964, EC 1.6.5.2). Catalysed by NAD(P)H dehydrogenase (quinone): DN752_04175, DN752_10050.
* 2-Polyprenyl-6-methoxy-1,4-benzoquinone <=> 2-Polyprenyl-3-methyl-6-methoxy-1,4-benzoquinone. 2-Polyprenyl-6-methoxy-1,4-benzoquinone + S-Adenosyl-L-methionine <=> 2-Polyprenyl-3-methyl-6-methoxy-1,4-benzoquinone + S-Adenosyl-L-homocysteine (R08774). Catalysed by demethylmenaquinone methyltransferase / 2-methoxy-6-polyprenyl-1,4-benzoquinol methylase: DN752_15105.
* Links Ubiquinol and Ubiquinone. 2 Ubiquinol + Oxygen + 4 H+ <=> 2 Ubiquinone + 2 H2O + 4 H+ (R11325, EC 7.1.1.7). Catalysed by cytochrome bd ubiquinol oxidase subunit I: DN752_17300; cytochrome bd ubiquinol oxidase subunit II: DN752_17295.
* meso-2,6-Diaminoheptanedioate <=> UDP-N-acetylmuramoyl-L-alanyl-gamma-D-glutamyl-meso-2,6-diaminopimelate. ATP + UDP-N-acetylmuramoyl-L-alanyl-D-glutamate + meso-2,6-Diaminoheptanedioate <=> ADP + Orthophosphate + UDP-N-acetylmuramoyl-L-alanyl-gamma-D-glutamyl-meso-2,6-diaminopimelate (R02788, EC 6.3.2.13). Catalysed by UDP-N-acetylmuramoyl-L-alanyl-D-glutamate--2,6-diaminopimelate ligase: DN752_08090.
* UDP-N-acetylmuramoyl-L-alanyl-gamma-D-glutamyl-meso-2,6-diaminopimelate <=> UDP-N-acetylmuramoyl-L-alanyl-D-glutamyl-6-carboxy-L-lysyl-D-alanyl-D-alanine. ATP + UDP-N-acetylmuramoyl-L-alanyl-gamma-D-glutamyl-meso-2,6-diaminopimelate + D-Alanyl-D-alanine <=> ADP + Orthophosphate + UDP-N-acetylmuramoyl-L-alanyl-D-glutamyl-6-carboxy-L-lysyl-D-alanyl-D-alanine (R04617, EC 6.3.2.10). Catalysed by Alr-MurF fusion protein: DN752_10530; UDP-N-acetylmuramoyl-tripeptide--D-alanyl-D-alanine ligase: DN752_15425.
* UDP-N-acetylmuramoyl-L-alanyl-D-glutamyl-6-carboxy-L-lysyl-D-alanyl-D-alanine <=> Undecaprenyl-diphospho-N-acetylmuramoyl-L-alanyl-D-glutamyl-meso-2,6-diaminopimeloyl-D-alanyl-D-alanine. UDP-N-acetylmuramoyl-L-alanyl-D-glutamyl-6-carboxy-L-lysyl-D-alanyl-D-alanine + di-trans,poly-cis-Undecaprenyl phosphate <=> UMP + Undecaprenyl-diphospho-N-acetylmuramoyl-L-alanyl-D-glutamyl-meso-2,6-diaminopimeloyl-D-alanyl-D-alanine (R05630, EC 2.7.8.13). Catalysed by phospho-N-acetylmuramoyl-pentapeptide-transferase: DN752_08085.
* Undecaprenyl-diphospho-N-acetylmuramoyl-L-alanyl-D-glutamyl-meso-2,6-diaminopimeloyl-D-alanyl-D-alanine <=> Undecaprenyl-diphospho-N-acetylmuramoyl-(N-acetylglucosamine)-L-alanyl-D-glutamyl-meso-2,6-diaminopimeloyl-D-alanyl-D-alanine. Undecaprenyl-diphospho-N-acetylmuramoyl-L-alanyl-D-glutamyl-meso-2,6-diaminopimeloyl-D-alanyl-D-alanine + UDP-N-acetyl-alpha-D-glucosamine <=> Undecaprenyl-diphospho-N-acetylmuramoyl-(N-acetylglucosamine)-L-alanyl-D-glutamyl-meso-2,6-diaminopimeloyl-D-alanyl-D-alanine + UDP (R05032, EC 2.4.1.227). Catalysed by UDP-N-acetylglucosamine--N-acetylmuramyl-(pentapeptide) pyrophosphoryl-undecaprenol N-acetylglucosamine transferase: murG (DN752_08070).
* Sucrose <=> D-Glucose + D-Fructose. Sucrose + H2O <=> D-Fructose + D-Glucose (R00801, EC 3.2.1.20). Catalysed by alpha-glucosidase: DN752_13825, DN752_20545, DN752_22940.
* UDP-glucose <=> alpha,alpha'-Trehalose 6-phosphate. UDP-glucose + alpha-D-Glucose 6-phosphate <=> UDP + alpha,alpha'-Trehalose 6-phosphate (R02737, EC 2.4.1.15). Catalysed by trehalose 6-phosphate synthase/phosphatase: DN752_15780.
* alpha,alpha'-Trehalose 6-phosphate <=> alpha,alpha-Trehalose. alpha,alpha'-Trehalose 6-phosphate + H2O <=> alpha,alpha-Trehalose + Orthophosphate (R02778, EC 3.1.3.12). Catalysed by trehalose 6-phosphate synthase/phosphatase: DN752_15780.
* Cellobiose <=> D-Glucose. Cellobiose + H2O <=> 2 D-Glucose (R00306, EC 3.2.1.21). Catalysed by beta-glucosidase: DN752_18040, DN752_18470, DN752_23390, DN752_23415.
* Cellulose <=> Cellodextrin. Cellulose + H2O <=> Cellulose + Cellodextrin (R11307, EC 3.2.1.4). Catalysed by endoglucanase: DN752_02065, DN752_14120, DN752_15850.
* Cellodextrin <=> Cellobiose. Cellodextrin + (n-2) H2O <=> (n-2) D-Glucose + Cellobiose (R02887, EC 3.2.1.21). Catalysed by beta-glucosidase: DN752_18040, DN752_18470, DN752_23390, DN752_23415.
* Cellodextrin <=> Cellobiose (R11308, EC 3.2.1.4). Catalysed by endoglucanase: DN752_02065, DN752_14120, DN752_15850.
* beta-D-Glucoside <=> D-Glucose. beta-D-Glucoside + H2O <=> D-Glucose + ROH (R03527, EC 3.2.1.21). Catalysed by beta-glucosidase: DN752_18040, DN752_18470, DN752_23390, DN752_23415.
* D-Glucuronolactone <=> D-Glucarate. D-Glucuronolactone + NAD+ + 2 H2O <=> D-Glucarate + NADH + H+ (R02957, EC 1.2.1.3). Catalysed by aldehyde dehydrogenase (NAD+): DN752_13460.
* 3-Dehydro-L-gulonate <=> (4R,5S)-4,5,6-Trihydroxy-2,3-dioxohexanoate. 3-Dehydro-L-gulonate + NAD+ <=> (4R,5S)-4,5,6-Trihydroxy-2,3-dioxohexanoate + NADH + H+ (R02637, EC 1.1.1.130). Catalysed by 3-dehydro-L-gulonate 2-dehydrogenase: DN752_22295.
* 3-Dehydro-L-gulonate <=> (4R,5S)-4,5,6-Trihydroxy-2,3-dioxohexanoate. 3-Dehydro-L-gulonate + NADP+ <=> (4R,5S)-4,5,6-Trihydroxy-2,3-dioxohexanoate + NADPH + H+ (R02639, EC 1.1.1.130). Catalysed by 3-dehydro-L-gulonate 2-dehydrogenase: DN752_22295.
* L-Arabinose <=> L-Ribulose (R01761, EC 5.3.1.4). Catalysed by L-arabinose isomerase: DN752_15375.
* O-Succinyl-L-homoserine <=> 2-Oxobutanoate. O-Succinyl-L-homoserine + H2O <=> 2-Oxobutanoate + Succinate + Ammonia (R00999, EC 2.5.1.48). Catalysed by cystathionine gamma-synthase: DN752_14645.
* O-Succinyl-L-homoserine <=> L-Homocysteine. O-Succinyl-L-homoserine + Hydrogen sulfide <=> L-Homocysteine + Succinate (R01288, EC 2.5.1.48, 2.5.1.-). Catalysed by cystathionine gamma-synthase: DN752_14645; O-succinylhomoserine sulfhydrylase: DN752_17045.
* (Gal)1 (GlcNAc)3 (LFuc)1 (Man)3 (Asn)1 <=> (Gal)1 (GlcNAc)2 (LFuc)1 (Man)3 (Asn)1. G13057 + H2O <=> N-Acetyl-D-glucosamine + G13058 (R09323, EC 3.2.1.52). Catalysed by hexosaminidase: DN752_01280.
* Indole-3-acetaldehyde <=> Indole-3-acetate. Indole-3-acetaldehyde + NAD+ + H2O <=> Indole-3-acetate + NADH + H+ (R02678, EC 1.2.1.3). Catalysed by aldehyde dehydrogenase (NAD+): DN752_13460.
* L-Formylkynurenine <=> Formylanthranilate. L-Formylkynurenine + H2O <=> Formylanthranilate + L-Alanine (R03936, EC 3.7.1.3). Catalysed by kynureninase: kynU.
* Anthranilate <=> L-Kynurenine. L-Kynurenine + H2O <=> Anthranilate + L-Alanine (R00987, EC 3.7.1.3). Catalysed by kynureninase: kynU.
* 3-Hydroxyanthranilate <=> Cinnavalininate. 2 3-Hydroxyanthranilate + 4 Oxygen <=> Cinnavalininate + 2 Superoxide + 2 Hydrogen peroxide + 2 H+ (R02670, EC 1.11.1.21, 1.11.1.6). Catalysed by catalase: katE (DN752_18820); catalase-peroxidase: katG.
* Nicotinate D-ribonucleotide <=> Nicotinate. Nicotinate D-ribonucleotide + Diphosphate + ADP + Orthophosphate <=> Nicotinate + 5-Phospho-alpha-D-ribose 1-diphosphate + ATP + H2O + H+ (R01724, EC 6.3.4.21). Catalysed by nicotinate phosphoribosyltransferase: DN752_21215.
* Nicotinate <=> Nicotinamide. Nicotinamide + H2O <=> Nicotinate + Ammonia (R01268, EC 3.5.1.19). Catalysed by nicotinamidase/pyrazinamidase: DN752_21220.
* Nicotinate D-ribonucleotide <=> Nicotinate D-ribonucleoside. Nicotinate D-ribonucleotide + H2O <=> Nicotinate D-ribonucleoside + Orthophosphate (R03346, EC 3.1.3.5). Catalysed by 5'/3'-nucleotidase: surE, DN752_23930.
* Nicotinate D-ribonucleoside <=> Nicotinate. Nicotinate D-ribonucleoside + Orthophosphate <=> Nicotinate + alpha-D-Ribose 1-phosphate + H+ (R02295, EC 2.4.2.1). Catalysed by purine-nucleoside phosphorylase: DN752_08040.
* NAD+ <=> NADP+. ATP + NAD+ <=> ADP + NADP+ (R00104, EC 2.7.1.23). Catalysed by NAD+ kinase: DN752_09615.
* NAD+ <=> Nicotinamide. NAD+ + Histone N6-acetyl-L-lysine + H2O <=> Nicotinamide + Histone-L-lysine + O-Acetyl-ADP-ribose + H+ (R10633, EC 2.3.1.286). Catalysed by NAD-dependent protein deacetylase/lipoamidase: DN752_23785.
* NAD+ <=> Nicotinamide. NAD+ + Protein N6-acetyl-L-lysine + H2O <=> Nicotinamide + Protein lysine + O-Acetyl-ADP-ribose + H+ (R10634, EC 2.3.1.286). Catalysed by NAD-dependent protein deacetylase/lipoamidase: DN752_23785.
* dGDP <=> dGTP. dGTP + Pyruvate <=> dGDP + Phosphoenolpyruvate (R01858, EC 2.7.1.40). Catalysed by pyruvate kinase: pyk.
* dGDP <=> dGMP. ATP + dGMP <=> ADP + dGDP (R02090, EC 2.7.4.8). Catalysed by guanylate kinase: DN752_07960.
* dCDP <=> dCMP. ATP + dCMP <=> ADP + dCDP (R01665, EC 2.7.4.25). Catalysed by CMP/dCMP kinase: DN752_15725.
* 4-Methyl-2-oxopentanoate <=> L-Leucine. L-Leucine + H2O + NAD+ <=> 4-Methyl-2-oxopentanoate + Ammonia + NADH + H+ (R01088, EC 1.4.1.9). Catalysed by leucine dehydrogenase: DN752_14755.
* Links Enzyme N6-(lipoyl)lysine + 4-Methyl-2-oxopentanoate and [Dihydrolipoyllysine-residue (2-methylpropanoyl)transferase] S-(3-methylbutanoyl)dihydrolipoyllysine. 4-Methyl-2-oxopentanoate + Enzyme N6-(lipoyl)lysine <=> [Dihydrolipoyllysine-residue (2-methylpropanoyl)transferase] S-(3-methylbutanoyl)dihydrolipoyllysine + CO2 (R01702, EC 1.2.4.4). Catalysed by 2-oxoisovalerate dehydrogenase E1 component: DN752_14725.
* (Alginate)n <=> Oligouronide with 4-deoxy-alpha-L-erythro-hex-4-enopyranuronosyl group (R03706, EC 4.2.2.3). Catalysed by poly(beta-D-mannuronate) lyase: DN752_00835.
* L-Alanine <=> Pyruvate. L-Alanine + NAD+ + H2O <=> Pyruvate + Ammonia + NADH + H+ (R00396, EC 1.4.1.1). Catalysed by alanine dehydrogenase: ald (DN752_07565), DN752_16960.
* L-Alanine <=> D-Alanine (R00401, EC 5.1.1.1). Catalysed by alanine racemase: alr (DN752_13680); Alr-MurF fusion protein: DN752_10530.
* 2,3-Dihydroxytoluene <=> 2-Hydroxy-6-keto-2,4-heptadienoate. 2,3-Dihydroxytoluene + Oxygen <=> 2-Hydroxy-6-keto-2,4-heptadienoate (R04089, EC 1.13.11.2). Catalysed by catechol 2,3-dioxygenase: DN752_23175.
* L-Citrulline <=> L-Arginine. L-Arginine + H2O <=> L-Citrulline + Ammonia (R00552, EC 3.5.3.6). Catalysed by arginine deiminase: DN752_07130.
* D-Arginine <=> 5-Guanidino-2-oxopentanoate. D-Arginine + H2O + Oxygen <=> 5-Guanidino-2-oxopentanoate + Ammonia + Hydrogen peroxide (R02923, EC 1.4.3.3). Catalysed by D-amino-acid oxidase: DN752_15970.
* Indole <=> L-Tryptophan. L-Serine + Indole <=> L-Tryptophan + H2O (R00674, EC 4.2.1.20). Catalysed by tryptophan synthase alpha chain: DN752_18575; tryptophan synthase beta chain: trpB.
* Pyridoxal phosphate <=> Pyridoxamine phosphate. Pyridoxamine phosphate + H2O + Oxygen <=> Pyridoxal phosphate + Ammonia + Hydrogen peroxide (R00277, EC 1.4.3.5). Catalysed by pyridoxamine 5'-phosphate oxidase: pdxH.
* D-Gluconic acid <=> D-Glucono-1,5-lactone. D-Glucono-1,5-lactone + H2O <=> D-Gluconic acid (R01519, EC 3.1.1.17). Catalysed by gluconolactonase: DN752_02175, DN752_08135.
* 2-Dehydro-3-deoxy-D-gluconate <=> (4S)-4,6-Dihydroxy-2,5-dioxohexanoate. 2-Dehydro-3-deoxy-D-gluconate + NAD+ <=> (4S)-4,6-Dihydroxy-2,5-dioxohexanoate + NADH + H+ (R01542, EC 1.1.1.127). Catalysed by 2-dehydro-3-deoxy-D-gluconate 5-dehydrogenase: DN752_04950.
* Thiamine <=> 5-(2-Hydroxyethyl)-4-methylthiazole + 4-Amino-5-hydroxymethyl-2-methylpyrimidine. Thiamine + H2O <=> 4-Amino-5-hydroxymethyl-2-methylpyrimidine + 5-(2-Hydroxyethyl)-4-methylthiazole + H+ (R02133, EC 3.5.99.2). Catalysed by thiaminase (transcriptional activator TenA): tenA (DN752_07620).
* 4-Amino-5-aminomethyl-2-methylpyrimidine <=> 4-Amino-5-hydroxymethyl-2-methylpyrimidine. 4-Amino-5-aminomethyl-2-methylpyrimidine + H2O <=> 4-Amino-5-hydroxymethyl-2-methylpyrimidine + Ammonia (R09993, EC 3.5.99.2). Catalysed by thiaminase (transcriptional activator TenA): tenA.
* Thymidine <=> dTMP. ATP + Thymidine <=> ADP + dTMP (R01567, EC 2.7.1.21). Catalysed by thymidine kinase: DN752_11240.
* dTTP <=> dTMP. dTTP + H2O <=> dTMP + Diphosphate (R11323, EC 3.6.1.-). Catalysed by nucleoside triphosphate pyrophosphatase: maf.
* Thymidine <=> dTMP. dTMP + H2O <=> Thymidine + Orthophosphate (R01569, EC 3.1.3.5, 3.1.3.89). Catalysed by 5'/3'-nucleotidase: surE, DN752_23930; 5'-nucleotidase: DN752_17965.
* 7,8-Diaminononanoate <=> 8-Amino-7-(carboxyamino)nonanoate. 7,8-Diaminononanoate + CO2 <=> 8-Amino-7-(carboxyamino)nonanoate (R12933, EC 6.3.3.3). Catalysed by dethiobiotin synthetase: bioD.
* 3-Hydroxypimeloyl-CoA <=> 3-Oxopimeloyl-CoA. 3-Hydroxypimeloyl-CoA + NAD+ <=> 3-Oxopimeloyl-CoA + NADH + H+ (R05305, EC 1.1.1.35). Catalysed by 3-hydroxyacyl-CoA dehydrogenase: DN752_11825.
* 3-Oxopimeloyl-CoA <=> Glutaryl-CoA. 3-Oxopimeloyl-CoA + CoA <=> Glutaryl-CoA + Acetyl-CoA (R05586, EC 2.3.1.16). Catalysed by acetyl-CoA acyltransferase: DN752_11835.
* Biotin <=> Biotinyl-5'-AMP. ATP + Biotin <=> Diphosphate + Biotinyl-5'-AMP (R01074, EC 6.3.4.15). Catalysed by BirA family transcriptional regulator, biotin operon repressor / biotin---[acetyl-CoA-carboxylase] ligase: DN752_18130.
* Biotinyl-5'-AMP <=> Holo-[carboxylase]. Biotinyl-5'-AMP + Apo-[carboxylase] <=> AMP + Holo-[carboxylase] (R05145, EC 6.3.4.15). Catalysed by BirA family transcriptional regulator, biotin operon repressor / biotin---[acetyl-CoA-carboxylase] ligase: DN752_18130.
* Urea <=> HCO3-. Urea + 2 H2O <=> HCO3- + 2 Ammonia (R13420, EC 3.5.1.5). Catalysed by urease subunit alpha: ureC (DN752_00050); urease subunit beta: DN752_00045; urease subunit gamma: ureA (DN752_00040).
* HCO3- <=> CO2. HCO3- + H+ <=> CO2 + H2O (R10092, EC 4.2.1.1). Catalysed by carbonic anhydrase: DN752_02870.
* Starch <=> Dextrin. Starch <=> Dextrin + Maltose (R02112, EC 3.2.1.1). Catalysed by alpha-amylase: DN752_20575; alpha-amylase: DN752_10105.
* Maltodextrin <=> Maltose. Maltodextrin + H2O <=> Maltose (R11262, EC 3.2.1.1). Catalysed by alpha-amylase: DN752_20575; alpha-amylase: DN752_10105.
* Maltose <=> D-Glucose. Maltose + H2O <=> 2 D-Glucose (R00028, EC 3.2.1.20). Catalysed by alpha-glucosidase: DN752_13825, DN752_20545, DN752_22940.
* Tetrahydrobiopterin <=> 4a-Hydroxytetrahydrobiopterin. L-Phenylalanine + Tetrahydrobiopterin + Oxygen <=> L-Tyrosine + 4a-Hydroxytetrahydrobiopterin (R07211, EC 1.14.16.1). Catalysed by phenylalanine-4-hydroxylase: DN752_18585.
* 4a-Hydroxytetrahydrobiopterin <=> Dihydrobiopterin. 4a-Hydroxytetrahydrobiopterin <=> Dihydrobiopterin + H2O (R04734, EC 4.2.1.96). Catalysed by 4a-hydroxytetrahydrobiopterin dehydratase: DN752_10460.
* Tetrahydrobiopterin <=> 7,8-Dihydrobiopterin. Tetrahydrobiopterin + NADP+ <=> 7,8-Dihydrobiopterin + NADPH + H+ (R11765, EC 1.5.1.3). Catalysed by dihydrofolate reductase: DN752_18225.
* O-Acetyl-L-serine <=> S-Sulfo-L-cysteine. O-Acetyl-L-serine + Thiosulfate <=> S-Sulfo-L-cysteine + Acetate (R03132, EC 2.5.1.144). Catalysed by S-sulfo-L-cysteine synthase (O-acetyl-L-serine-dependent): cysM (DN752_07645).
* Naringenin 7-O-beta-D-glucoside <=> Naringin. Naringin + H2O <=> Naringenin 7-O-beta-D-glucoside + beta-L-Rhamnose (R13064, EC 3.2.1.40). Catalysed by alpha-L-rhamnosidase: DN752_03495, DN752_10740, DN752_10790, DN752_23345, DN752_23350.
* Naringenin <=> Naringenin 7-O-beta-D-glucoside. Naringenin 7-O-beta-D-glucoside + H2O <=> Naringenin + beta-D-Glucose (R13081, EC 3.2.1.21). Catalysed by beta-glucosidase: DN752_18040, DN752_18470, DN752_23390, DN752_23415.
* N-Acetylneuraminate <=> N-Acetyl-D-mannosamine. N-Acetylneuraminate <=> N-Acetyl-D-mannosamine + Pyruvate (R01811, EC 4.1.3.3). Catalysed by N-acetylneuraminate lyase: DN752_04820.
* (S)-4-Hydroxymandelonitrile <=> Dhurrin. Dhurrin + H2O <=> (S)-4-Hydroxymandelonitrile + beta-D-Glucose (R10035, EC 3.2.1.21). Catalysed by beta-glucosidase: DN752_18040, DN752_18470, DN752_23390, DN752_23415.
* Galactosylceramide <=> GM4. Galactosylceramide + N-Acetylneuraminate <=> GM4 + H2O (R04018, EC 3.2.1.18). Catalysed by sialidase-1: DN752_04810.
* Galactosylceramide <=> Sulfatide. Sulfatide + H2O <=> Galactosylceramide + Sulfate (R04856, EC 3.1.6.1, 3.1.6.8). Catalysed by arylsulfatase: DN752_06100, DN752_12590, DN752_22970; arylsulfatase A: DN752_12500, DN752_16560, DN752_22670, DN752_22685, DN752_22695, DN752_22735, DN752_22740.
* L-Ribulose 5-phosphate <=> L-Ribulose. ATP + L-Ribulose <=> ADP + L-Ribulose 5-phosphate (R02439, EC 2.7.1.16). Catalysed by L-ribulokinase: DN752_01090, DN752_08935.
* S-(Hydroxymethyl)glutathione <=> S-Formylglutathione. S-(Hydroxymethyl)glutathione + NAD+ <=> S-Formylglutathione + NADH + H+ (R06983, EC 1.1.1.284). Catalysed by S-(hydroxymethyl)glutathione dehydrogenase / alcohol dehydrogenase: DN752_05285.
* Molybdoenzyme molybdenum cofactor <=> Guanylyl molybdenum cofactor. Molybdoenzyme molybdenum cofactor + GTP <=> Guanylyl molybdenum cofactor + Diphosphate (R11581, EC 2.7.7.77). Catalysed by molybdenum cofactor guanylyltransferase: DN752_15440.
* Molybdoenzyme molybdenum cofactor <=> Cytidylyl molybdenum cofactor. Molybdoenzyme molybdenum cofactor + CTP <=> Cytidylyl molybdenum cofactor + Diphosphate (R11582, EC 2.7.7.76). Catalysed by molybdenum cofactor cytidylyltransferase: DN752_05780.
* 5-Oxoproline <=> L-Glutamate. ATP + 5-Oxoproline + 2 H2O <=> ADP + Orthophosphate + L-Glutamate (R00251, EC 3.5.2.9). Catalysed by 5-oxoprolinase (ATP-hydrolysing) subunit A: DN752_21740; 5-oxoprolinase (ATP-hydrolysing) subunit B: DN752_21735; 5-oxoprolinase (ATP-hydrolysing) subunit C: DN752_21730.
* Propanoate <=> Propanoyl-CoA. ATP + Propanoate + CoA <=> AMP + Diphosphate + Propanoyl-CoA (R00925, EC 6.2.1.1). Catalysed by acetyl-CoA synthetase: acs.
* D-Galactosamine 6-phosphate <=> D-Tagatose 6-phosphate. D-Galactosamine 6-phosphate + H2O <=> D-Tagatose 6-phosphate + Ammonia (R08365, EC 3.5.99.-). Catalysed by D-galactosamine 6-phosphate deaminase/isomerase: DN752_07325.
* D-Tagatose 6-phosphate <=> D-Tagatose 1,6-bisphosphate. D-Tagatose 6-phosphate + ATP <=> D-Tagatose 1,6-bisphosphate + ADP (R03236, EC 2.7.1.11, 2.7.1.144). Catalysed by 6-phosphofructokinase 1: pfkA; tagatose 6-phosphate kinase: DN752_07320.
* D-Tagatose 1,6-bisphosphate <=> D-Glyceraldehyde 3-phosphate. D-Tagatose 1,6-bisphosphate <=> Glycerone phosphate + D-Glyceraldehyde 3-phosphate (R01069, EC 4.1.2.40). Catalysed by tagatose 1,6-diphosphate aldolase GatY/KbaY: DN752_07310.
* D-Tagatose 6-phosphate <=> D-Tagatose 1,6-bisphosphate. CTP + D-Tagatose 6-phosphate <=> CDP + D-Tagatose 1,6-bisphosphate (R03237, EC 2.7.1.11). Catalysed by 6-phosphofructokinase 1: pfkA.
* D-Tagatose 6-phosphate <=> D-Tagatose 1,6-bisphosphate. UTP + D-Tagatose 6-phosphate <=> UDP + D-Tagatose 1,6-bisphosphate (R03238, EC 2.7.1.11). Catalysed by 6-phosphofructokinase 1: pfkA.
* D-Tagatose 6-phosphate <=> D-Tagatose 1,6-bisphosphate. ITP + D-Tagatose 6-phosphate <=> IDP + D-Tagatose 1,6-bisphosphate (R03239, EC 2.7.1.11). Catalysed by 6-phosphofructokinase 1: pfkA.
* myo-Inositol 4-phosphate <=> myo-Inositol. myo-Inositol 4-phosphate + H2O <=> myo-Inositol + Orthophosphate (R01186, EC 3.1.3.25). Catalysed by myo-inositol-1(or 4)-monophosphatase: DN752_10450.
* 4-Aminobutyraldehyde <=> 4-Aminobutanoate. 4-Aminobutyraldehyde + NADP+ + H2O <=> 4-Aminobutanoate + NADPH + H+ (R01986, EC 1.2.1.3). Catalysed by aldehyde dehydrogenase (NAD+): DN752_13460.
* 4-Aminobutyraldehyde <=> 4-Aminobutanoate. 4-Aminobutyraldehyde + NAD+ + H2O <=> 4-Aminobutanoate + NADH + H+ (R02549, EC 1.2.1.3). Catalysed by aldehyde dehydrogenase (NAD+): DN752_13460.
* 3,4-Dihydroxymandelaldehyde <=> 3,4-Dihydroxyphenylethyleneglycol. 3,4-Dihydroxyphenylethyleneglycol + NAD+ <=> 3,4-Dihydroxymandelaldehyde + NADH + H+ (R04880, EC 1.1.1.1). Catalysed by S-(hydroxymethyl)glutathione dehydrogenase / alcohol dehydrogenase: DN752_05285.
* Creatinine <=> Creatine. Creatinine + H2O <=> Creatine (R01884, EC 3.5.2.10). Catalysed by creatinine amidohydrolase: DN752_04795, DN752_17425.
* Creatinine <=> N-Methylhydantoin. Creatinine + H2O <=> N-Methylhydantoin + Ammonia (R02922, EC 3.5.4.21). Catalysed by cytosine/creatinine deaminase: DN752_20530.
* L-Glutamate 5-semialdehyde <=> L-Glutamate. L-Glutamate 5-semialdehyde + NAD+ + H2O <=> L-Glutamate + NADH + H+ (R00245, EC 1.2.1.88). Catalysed by 1-pyrroline-5-carboxylate dehydrogenase: pruA.
* 3'-Phosphoadenylyl sulfate <=> Adenylyl sulfate. 3'-Phosphoadenylyl sulfate + H2O <=> Adenylyl sulfate + Orthophosphate (R00508, EC 3.1.3.7). Catalysed by 3'(2'), 5'-bisphosphate nucleotidase: cysQ (DN752_05655); bifunctional oligoribonuclease and PAP phosphatase NrnA: DN752_10640.
* 2-Dehydro-3-deoxy-L-galactonate <=> (4S)-4,6-Dihydroxy-2,5-dioxohexanoate. 2-Dehydro-3-deoxy-L-galactonate + NAD+ <=> (4S)-4,6-Dihydroxy-2,5-dioxohexanoate + NADH + H+ (R11035, EC 1.1.1.389). Catalysed by 2-dehydro-3-deoxy-L-galactonate 5-dehydrogenase: DN752_04955.
* D-Galactose <=> D-Tagatose (R13545, EC 5.3.1.4). Catalysed by L-arabinose isomerase: DN752_15375.
* Arabinan <=> L-Arabinose. Arabinan + H2O <=> Arabinan + L-Arabinose (R01762, EC 3.2.1.55). Catalysed by alpha-L-arabinofuranosidase: DN752_08940, DN752_14245; arabinoxylan arabinofuranohydrolase: DN752_23715.
* Lactose <=> alpha-D-Glucose + D-Galactose. Lactose + H2O <=> alpha-D-Glucose + D-Galactose (R01678, EC 3.2.1.23). Catalysed by beta-galactosidase: DN752_05095, DN752_05245, DN752_05250, DN752_05260, DN752_05390, DN752_05405, DN752_14270, DN752_14275, DN752_14395, DN752_16420, DN752_22455, DN752_22510, DN752_22560, DN752_23235, DN752_23560.
* sn-Glycerol 3-phosphate <=> Glycerone phosphate. sn-Glycerol 3-phosphate + NAD+ <=> Glycerone phosphate + NADH + H+ (R00842, EC 1.1.1.94). Catalysed by glycerol-3-phosphate dehydrogenase (NAD(P)+): DN752_08130.
* sn-Glycerol 3-phosphate <=> Glycerone phosphate. sn-Glycerol 3-phosphate + NADP+ <=> Glycerone phosphate + NADPH + H+ (R00844, EC 1.1.1.94). Catalysed by glycerol-3-phosphate dehydrogenase (NAD(P)+): DN752_08130.
* sn-Glycerol 3-phosphate <=> Glycerol. ATP + Glycerol <=> ADP + sn-Glycerol 3-phosphate (R00847, EC 2.7.1.30). Catalysed by glycerol kinase: glpK (DN752_14820).
* sn-Glycerol 3-phosphate <=> Glycerone phosphate. sn-Glycerol 3-phosphate + FAD <=> Glycerone phosphate + FADH2 (R00848, EC 1.1.5.3). Catalysed by glycerol-3-phosphate dehydrogenase: DN752_14825.
* N-Acetyl-D-glucosamine 6-phosphate <=> D-Glucosamine 6-phosphate. N-Acetyl-D-glucosamine 6-phosphate + H2O <=> D-Glucosamine 6-phosphate + Acetate (R02059, EC 3.5.1.25). Catalysed by N-acetylglucosamine-6-phosphate deacetylase: DN752_01270.
